One subsystem of Path2Models BMID000000141658, a genome-scale metabolic model of Pseudomonas fulva (strain 12-X): 30 reactions and 37 genes.
The model assigns no subsystems; reactions are grouped by the KEGG pathway of their KEGG reaction, so a group may be only a fragment of its pathway. Arrows are two-way because the pipeline did not curate directions.

reaction | equation | compartment | EC | gene rule | PMID
Palmitoyl-CoA:oxygen 2-oxidoreductase | H(+) + palmitoyl-CoA + FAD ⇌ H(+) + FADH2 + (E)-hexadec-2-enoyl-CoA | intracellular | 1.3.3.6, 1.3.8.7, 1.3.8.8, 1.3.8.9, 1.3.99.-, 1.3.99.13, 1.3.99.3 | Psefu_2684 | -
(S)-3-Hydroxyhexadecanoyl-CoA hydro-lyase | H2O + (E)-hexadec-2-enoyl-CoA ⇌ (S)-3-hydroxypalmitoyl-CoA | intracellular | 4.2.1.17, 4.2.1.74 | Psefu_2263 or Psefu_2679 or Psefu_2918 | -
(S)-3-Hydroxyhexadecanoyl-CoA:NAD+ oxidoreductase | H(+) + NADH(2-) + 3-oxopalmitoyl-CoA(4-) ⇌ NAD(+) + (S)-3-hydroxypalmitoyl-CoA | intracellular | 1.1.1.211, 1.1.1.35 | Psefu_1300 or Psefu_2918 | -
(S)-3-Hydroxybutanoyl-CoA:NAD+ oxidoreductase | H(+) + NADH(2-) + acetoacetyl-CoA(4-) ⇌ (S)-3-hydroxybutanoyl-CoA(4-) + NAD(+) | intracellular | 1.1.1.157, 1.1.1.211, 1.1.1.35 | Psefu_1300 or Psefu_2918 or Psefu_4236 | -
(S)-3-Hydroxybutanoyl-CoA hydro-lyase | H2O + crotonoyl-CoA(4-) ⇌ (S)-3-hydroxybutanoyl-CoA(4-) | intracellular | 4.2.1.-, 4.2.1.116, 4.2.1.17, 4.2.1.55 | Psefu_2263 or Psefu_2679 or Psefu_2918 or MetaCyc_GHQV_1320_MONOMER or MetaCyc_GHQV_1744_MONOMER or MetaCyc_GHQV_2296_MONOMER or MetaCyc_GHQV_2402_MONOMER or MetaCyc_GHQV_2723_MONOMER or MetaCyc_GHQV_3326_MONOMER or MetaCyc_GHQV_4123_MONOMER | -
(S)-3-Hydroxybutanoyl-CoA 3-epimerase | (R)-3-hydroxybutanoyl-CoA(4-) ⇌ (S)-3-hydroxybutanoyl-CoA(4-) | intracellular | 5.1.2.3 | Psefu_2918 or MetaCyc_GHQV_1326_MONOMER or MetaCyc_GHQV_2968_MONOMER | -
(S)-hydroxyhexanoyl-CoA:NAD+ oxidoreductase | H(+) + NADH(2-) + 3-oxohexanoyl-CoA ⇌ (S)-3-hydroxyhexanoyl-CoA + NAD(+) | intracellular | 1.1.1.211, 1.1.1.35 | Psefu_1300 or Psefu_2918 | -
(S)-Hydroxyhexanoyl-CoA hydro-lyase | H2O + trans-hex-2-enoyl-CoA ⇌ (S)-3-hydroxyhexanoyl-CoA | intracellular | 4.2.1.-, 4.2.1.17, 4.2.1.74 | Psefu_2263 or Psefu_2679 or Psefu_2918 | -
(S)-hydroxyoctanoyl-CoA:NAD+ oxidoreductase | H(+) + NADH(2-) + 3-oxooctanoyl-CoA ⇌ (S)-3-hydroxyoctanoyl-CoA + NAD(+) | intracellular | 1.1.1.211, 1.1.1.35 | Psefu_1300 or Psefu_2918 | -
(S)-Hydroxyoctanoyl-CoA hydro-lyase | H2O + trans-oct-2-enoyl-CoA ⇌ (S)-3-hydroxyoctanoyl-CoA | intracellular | 4.2.1.17, 4.2.1.74 | Psefu_2263 or Psefu_2679 or Psefu_2918 | -
(S)-hydroxydecanoyl-CoA:NAD+ oxidoreductase | H(+) + NADH(2-) + 3-oxodecanoyl-CoA ⇌ (S)-3-hydroxydecanoyl-CoA + NAD(+) | intracellular | 1.1.1.211, 1.1.1.35 | Psefu_1300 or Psefu_2918 | -
(S)-Hydroxydecanoyl-CoA hydro-lyase | H2O + trans-dec-2-enoyl-CoA ⇌ (S)-3-hydroxydecanoyl-CoA | intracellular | 4.2.1.17, 4.2.1.74 | Psefu_2263 or Psefu_2679 or Psefu_2918 or MetaCyc_GHQV_1320_MONOMER or MetaCyc_GHQV_1744_MONOMER or MetaCyc_GHQV_2296_MONOMER or MetaCyc_GHQV_2402_MONOMER or MetaCyc_GHQV_2723_MONOMER or MetaCyc_GHQV_3326_MONOMER or MetaCyc_GHQV_4123_MONOMER | -
rubredoxin:NAD+ oxidoreductase | H(+) + 2 a reduced rubredoxin + NAD(+) ⇌ NADH(2-) + 2 an oxidized rubredoxin | intracellular | 1.18.1.1, 1.18.1.3, 1.18.1.4 | Psefu_0279 or MetaCyc_GHQV_285_MONOMER | -
(S)-3-hydroxydodecanoyl-CoA:NAD+ oxidoreductase | H(+) + NADH(2-) + 3-oxolauroyl-CoA ⇌ (S)-3-hydroxylauroyl-CoA + NAD(+) | intracellular | 1.1.1.211, 1.1.1.35 | Psefu_1300 or Psefu_2918 | -
(S)-3-Hydroxydodecanoyl-CoA hydro-lyase | H2O + trans-dodec-2-enoyl-CoA(4-) ⇌ (S)-3-hydroxylauroyl-CoA | intracellular | 4.2.1.17, 4.2.1.74 | Psefu_2263 or Psefu_2679 or Psefu_2918 | -
primary_alcohol:NAD+ oxidoreductase | H(+) + NADH(2-) + aldehyde ⇌ NAD(+) + a primary alcohol | intracellular | 1.1.1.1, 1.1.1.71 | Psefu_3407 or Psefu_4382 or MetaCyc_GHQV_74_MONOMER or MetaCyc_GHQV_3882_MONOMER or MetaCyc_GHQV_4009_MONOMER | -
(S)-3-Hydroxytetradecanoyl-CoA:NAD+ oxidoreductase | H(+) + NADH(2-) + 3-oxotetradecanoyl-CoA ⇌ (S)-3-hydroxytetradecanoyl-CoA + NAD(+) | intracellular | 1.1.1.211, 1.1.1.35 | Psefu_1300 or Psefu_2918 | -
(S)-3-Hydroxytetradecanoyl-CoA hydro-lyase | H2O + trans-tetradec-2-enoyl-CoA ⇌ (S)-3-hydroxytetradecanoyl-CoA | intracellular | 4.2.1.17, 4.2.1.74 | Psefu_2263 or Psefu_2679 or Psefu_2918 | -
Aldehyde:NAD+ oxidoreductase | H2O + aldehyde + NAD(+) ⇌ 2 H(+) + NADH(2-) + fatty acid anion | intracellular | 1.2.1.3, 1.2.1.5 | Psefu_1272 or Psefu_2044 or MetaCyc_GHQV_718_MONOMER or MetaCyc_GHQV_1105_MONOMER or MetaCyc_GHQV_1431_MONOMER or MetaCyc_GHQV_2074_MONOMER or MetaCyc_GHQV_2132_MONOMER or MetaCyc_GHQV_2378_MONOMER | -
Tetradecanoyl-CoA:(acceptor) 2,3-oxidoreductase | H(+) + myristoyl-CoA(4-) + FAD ⇌ H(+) + FADH2 + trans-tetradec-2-enoyl-CoA | intracellular | 1.3.3.6, 1.3.8.7, 1.3.8.8, 1.3.8.9, 1.3.99.-, 1.3.99.13, 1.3.99.3 | Psefu_2684 | -
Lauroyl-CoA:(acceptor) 2,3-oxidoreductase | H(+) + lauroyl-CoA(4-) + FAD ⇌ H(+) + FADH2 + trans-dodec-2-enoyl-CoA(4-) | intracellular | 1.3.3.6, 1.3.8.7, 1.3.8.8, 1.3.99.-, 1.3.99.13, 1.3.99.3 | Psefu_2684 | -
Decanoyl-CoA:(acceptor) 2,3-oxidoreductase | H(+) + FADH2 + trans-dec-2-enoyl-CoA ⇌ H(+) + decanoyl-CoA + FAD | intracellular | 1.3.3.6, 1.3.8.7, 1.3.8.8, 1.3.99.-, 1.3.99.13, 1.3.99.3 | Psefu_2684 | -
Octanoyl-CoA:oxygen 2-oxidoreductase | H(+) + octanoyl-CoA(4-) + FAD ⇌ H(+) + FADH2 + trans-oct-2-enoyl-CoA | intracellular | 1.3.3.6, 1.3.8.7, 1.3.8.8, 1.3.99.-, 1.3.99.13, 1.3.99.3 | Psefu_2684 | -
Hexanoyl-CoA:(acceptor) 2,3-oxidoreductase | H(+) + FADH2 + trans-hex-2-enoyl-CoA ⇌ H(+) + hexanoyl-CoA + FAD | intracellular | 1.3.3.6, 1.3.8.1, 1.3.8.7, 1.3.8.8, 1.3.99.-, 1.3.99.13, 1.3.99.2, 1.3.99.3 | Psefu_2684 | -
Butanoyl-CoA:oxygen 2-oxidoreductase | H(+) + crotonoyl-CoA(4-) + FADH2 ⇌ H(+) + butanoyl-CoA + FAD | intracellular | 1.3.3.6, 1.3.8.1, 1.3.8.7, 1.3.99.-, 1.3.99.2, 1.3.99.3 | Psefu_2684 | -
butanoyl-CoA:acetyl-CoA C-butanoyltransferase | CoA + 3-oxohexanoyl-CoA ⇌ acetyl-CoA(4-) + butanoyl-CoA | intracellular | 2.3.1.155, 2.3.1.16, 2.3.1.9 | Psefu_0532 or Psefu_1720 or Psefu_3385 or Psefu_4042 | -
Acetyl-CoA:acetyl-CoA C-acetyltransferase | CoA + acetoacetyl-CoA(4-) ⇌ 2 acetyl-CoA(4-) | intracellular | 2.3.1.16, 2.3.1.9 | Psefu_0532 or Psefu_1720 or Psefu_3385 or Psefu_4042 | -
cis,cis-3,6-Dodecadienoyl-CoA delta3-cis-delta2-trans-isomerase | trans,cis-Lauro-2,6-dienoyl-CoA ⇌ cis,cis-3,6-Dodecadienoyl-CoA | intracellular | 5.3.3.8 | Psefu_2918 | -
Glutaryl-CoA:(acceptor) 2,3-oxidoreductase (decarboxylating) | H(+) + CO(2) + crotonoyl-CoA(4-) + FADH2 ⇌ 2 H(+) + glutaryl-CoA(5-) + FAD | intracellular | 1.3.8.6, 1.3.99.7 | Psefu_0211 | -
Palmitate:CoA ligase (AMP-forming) | diphosphate(3-) + AMP + palmitoyl-CoA ⇌ palmitate + CoA + ATP | intracellular | 6.2.1.12, 6.2.1.3 | Psefu_1571 or Psefu_1572 | -

Subsystem: Fatty acid degradation